# Microbial metabolism in diverse environments - Vicia villosa (hairy vetch) (part 2 of 2)
KEGG pathway vvo01120
Organism: Vicia villosa (hairy vetch) (Eukaryotes > Plants > Eudicots > Pea family)
Projected from a reference pathway through KEGG orthologs, so not all of it need apply to this organism.

[Further reactions]
* 4-Aminobutanoate <=> Succinate semialdehyde. 4-Aminobutanoate + Pyruvate <=> Succinate semialdehyde + L-Alanine (R10178, EC 2.6.1.96). Catalysed by 4-aminobutyrate---pyruvate transaminase: 131602251.
* 5-Aminolevulinate <=> Porphobilinogen. 2 5-Aminolevulinate <=> Porphobilinogen + 2 H2O (R00036, EC 4.2.1.24). Catalysed by porphobilinogen synthase: 131661417.
* Hydroxymethylbilane <=> Uroporphyrinogen III. Hydroxymethylbilane <=> Uroporphyrinogen III + H2O (R03165, EC 4.2.1.75). Catalysed by uroporphyrinogen-III synthase: 131660884.
* Isocitrate <=> Glyoxylate. Isocitrate <=> Succinate + Glyoxylate (R00479, EC 4.1.3.1). Catalysed by isocitrate/methylisocitrate lyase: 131606739, 131641422.
* Isocitrate <=> 2-Oxoglutarate. Isocitrate + NAD+ <=> 2-Oxoglutarate + CO2 + NADH + H+ (R00709, EC 1.1.1.41). Catalysed by isocitrate dehydrogenase (NAD+): 131641175, 131644609, 131651974, 131660878.
* 3-Phospho-D-glycerate <=> 3-Phosphonooxypyruvate. 3-Phospho-D-glycerate + NAD+ <=> 3-Phosphonooxypyruvate + NADH + H+ (R01513, EC 1.1.1.95). Catalysed by D-3-phosphoglycerate dehydrogenase / 2-oxoglutarate reductase: 131601040, 131643314, 131643322.
* D-Glyceraldehyde 3-phosphate <=> 3-Phospho-D-glycerate. D-Glyceraldehyde 3-phosphate + NADP+ + H2O <=> 3-Phospho-D-glycerate + NADPH + H+ (R01058, EC 1.2.1.9). Catalysed by glyceraldehyde-3-phosphate dehydrogenase (NADP+): 131596306, 131627316.
* D-Fructose 6-phosphate <=> D-Fructose 1,6-bisphosphate. Diphosphate + D-Fructose 6-phosphate <=> Orthophosphate + D-Fructose 1,6-bisphosphate (R00764, EC 2.7.1.90). Catalysed by diphosphate-dependent phosphofructokinase: 131595414, 131595478, 131600091, 131626858, 131634821, 131636958.
* L-Pipecolate <=> (S)-2,3,4,5-Tetrahydropyridine-2-carboxylate. L-Pipecolate + Oxygen <=> (S)-2,3,4,5-Tetrahydropyridine-2-carboxylate + Hydrogen peroxide (R02204, EC 1.5.3.7). Catalysed by sarcosine oxidase / L-pipecolate oxidase: 131659988.
* L-2-Aminoadipate 6-semialdehyde <=> L-2-Aminoadipate. L-2-Aminoadipate 6-semialdehyde + NAD+ + H2O <=> L-2-Aminoadipate + NADH + H+ (R03102, EC 1.2.1.31). Catalysed by aldehyde dehydrogenase family 7 member A1: 131594999, 131595000, 131626561, 131632545, 131632546.
* L-2-Aminoadipate 6-semialdehyde <=> L-2-Aminoadipate. L-2-Aminoadipate 6-semialdehyde + NADP+ + H2O <=> L-2-Aminoadipate + NADPH + H+ (R03103, EC 1.2.1.31). Catalysed by aldehyde dehydrogenase family 7 member A1: 131594999, 131595000, 131626561, 131632545, 131632546.
* L-Serine <=> O-Acetyl-L-serine. L-Serine + Acetyl-CoA <=> O-Acetyl-L-serine + CoA (R00586, EC 2.3.1.30). Catalysed by serine O-acetyltransferase: 131615703, 131616560, 131617787, 131651971, 131662289.
* Hydrogen sulfide + O-Acetyl-L-serine <=> Acetate + L-Cysteine. O-Acetyl-L-serine + Hydrogen sulfide <=> L-Cysteine + Acetate (R00897, EC 2.5.1.47). Catalysed by cysteine synthase: 131594657, 131615700, 131616446, 131620229, 131623606, 131623608, 131623609, 131624656, 131627400, 131627416, 131636880, 131636894, 131643476, 131643478, 131644130, 131652604; L-3-cyanoalanine synthase/ cysteine synthase: 131627843.
* L-Serine <=> 5,10-Methylenetetrahydromethanopterin. L-Serine + 5,6,7,8-Tetrahydromethanopterin <=> 5,10-Methylenetetrahydromethanopterin + Glycine + H2O (R09099, EC 2.1.2.1). Catalysed by glycine hydroxymethyltransferase: 131607923, 131623235, 131631511, 131632806, 131639610, 131641314, 131644815, 131645157, 131645186, 131662029.
* 2-Phospho-D-glycerate <=> 3-Phospho-D-glycerate (R01518, EC 5.4.2.11, 5.4.2.12). Catalysed by 2,3-bisphosphoglycerate-dependent phosphoglycerate mutase: 131603209, 131632133, 131634895, 131662041; 2,3-bisphosphoglycerate-independent phosphoglycerate mutase: 131609511; 2,3-bisphosphoglycerate-dependent phosphoglycerate mutase: 131607854, 131607864, 131607874.
* alpha-D-Glucose 6-phosphate <=> beta-D-Fructose 6-phosphate (R02740, EC 5.3.1.9). Catalysed by glucose-6-phosphate isomerase: 131627048, 131633015, 131641605, 131652794.
* 4-Maleylacetoacetate <=> 4-Fumarylacetoacetate (R03181, EC 5.2.1.2). Catalysed by maleylacetoacetate isomerase: 131626146, 131638506, 131653536.
* 3-Fumarylpyruvate <=> Fumarate + Pyruvate. 3-Fumarylpyruvate + H2O <=> Fumarate + Pyruvate (R01085, EC 3.7.1.5). Catalysed by acylpyruvate hydrolase: 131631353.
* Formate <=> CO2. Formate + NAD+ <=> H+ + CO2 + NADH (R00519, EC 1.17.1.9). Catalysed by formate dehydrogenase: 131625271, 131652743.
* S-(Hydroxymethyl)glutathione <=> S-Formylglutathione. S-(Hydroxymethyl)glutathione + NAD+ <=> S-Formylglutathione + NADH + H+ (R06983, EC 1.1.1.284). Catalysed by S-(hydroxymethyl)glutathione dehydrogenase / alcohol dehydrogenase: 131610044, 131617873, 131622324, 131624745, 131628621, 131628939, 131628940, 131631288, 131631289, 131646570, 131646571, 131655992, 131660980, 131661725.
* D-Gluconic acid <=> 6-Phospho-D-gluconate. ATP + D-Gluconic acid <=> ADP + 6-Phospho-D-gluconate (R01737, EC 2.7.1.12). Catalysed by gluconokinase: 131620515.
* L-Aspartate 4-semialdehyde <=> (2S,4S)-4-Hydroxy-2,3,4,5-tetrahydrodipicolinate. L-Aspartate 4-semialdehyde + Pyruvate <=> (2S,4S)-4-Hydroxy-2,3,4,5-tetrahydrodipicolinate + H2O (R10147, EC 4.3.3.7). Catalysed by 4-hydroxy-tetrahydrodipicolinate synthase: 131616714.
* Urate <=> 5-Hydroxyisourate. Urate + Oxygen + H2O <=> 5-Hydroxyisourate + Hydrogen peroxide (R02106, EC 1.7.3.3). Catalysed by urate oxidase: 131595876.
* 5-Hydroxyisourate <=> 5-Hydroxy-2-oxo-4-ureido-2,5-dihydro-1H-imidazole-5-carboxylate. 5-Hydroxyisourate + H2O <=> 5-Hydroxy-2-oxo-4-ureido-2,5-dihydro-1H-imidazole-5-carboxylate (R06601, EC 3.5.2.17). Catalysed by hydroxyisourate hydrolase: 131643940.
* (S)-Allantoin <=> Allantoate. (S)-Allantoin + H2O <=> Allantoate (R02425, EC 3.5.2.5). Catalysed by allantoinase: 131644984.
* Ammonia <=> L-Glutamine. ATP + L-Glutamate + Ammonia <=> ADP + Orthophosphate + L-Glutamine (R00253, EC 6.3.1.2). Catalysed by glutamine synthetase: 131594453, 131595487, 131617505, 131625523, 131640393, 131640394, 131640395, 131661204, 131661850.
* (S)-Ureidoglycolate <=> Ammonia + CO2. (S)-Ureidoglycolate + H2O <=> Glyoxylate + 2 Ammonia + CO2 (R00469, EC 3.5.1.116). Catalysed by ureidoglycolate amidohydrolase: 131617987.
* Allantoate <=> (S)-Ureidoglycine. Allantoate + H2O <=> (S)-Ureidoglycine + Ammonia + CO2 (R02423, EC 3.5.3.9). Catalysed by allantoate deiminase: 131595143, 131633803.
* (S)-Ureidoglycine <=> (S)-Ureidoglycolate. (S)-Ureidoglycine + H2O <=> (S)-Ureidoglycolate + Ammonia (R05554, EC 3.5.3.26). Catalysed by (S)-ureidoglycine aminohydrolase: 131638237.
* 1,3,7-Trimethyluric acid <=> 3,6,8-Trimethylallantoin. 1,3,7-Trimethyluric acid + Oxygen + 2 H2O <=> 3,6,8-Trimethylallantoin + CO2 + Hydrogen peroxide (R07981, EC 1.7.3.3). Catalysed by urate oxidase: 131595876.
* Acrylic acid <=> Acrylamide. Acrylic acid + Ammonia <=> Acrylamide + H2O (R05551, EC 3.5.1.4). Catalysed by amidase: 131597666, 131603460, 131603474, 131607937, 131633912, 131641169, 131642450, 131647583.
* Sulfate <=> Adenylyl sulfate. ADP + Sulfate <=> Orthophosphate + Adenylyl sulfate (R00530, EC 2.7.7.5). Catalysed by sulfate adenylyltransferase (ADP) / adenylylsulfatase: 131646993.
* 3'-Phosphoadenylyl sulfate <=> Adenylyl sulfate. 3'-Phosphoadenylyl sulfate + H2O <=> Adenylyl sulfate + Orthophosphate (R00508, EC 3.1.3.7). Catalysed by 3'(2'), 5'-bisphosphate nucleotidase: 131627624, 131638204; 3'(2'), 5'-bisphosphate nucleotidase / inositol polyphosphate 1-phosphatase: 131603037.
* S-Sulfanylglutathione <=> Sulfite. S-Sulfanylglutathione + Oxygen + H2O <=> Glutathione + Sulfite (R08678, EC 1.13.11.18). Catalysed by sulfur dioxygenase: 131598880.
* Thiosulfate <=> Sulfite. Thiosulfate + Cyanide ion <=> Sulfite + Thiocyanate (R01931, EC 2.8.1.1). Catalysed by thiosulfate/3-mercaptopyruvate sulfurtransferase: 131594649, 131631730.
* D-Glucose 1-phosphate <=> UDP-glucose. UTP + D-Glucose 1-phosphate <=> Diphosphate + UDP-glucose (R00289, EC 2.7.7.9). Catalysed by UTP--glucose-1-phosphate uridylyltransferase: 131620900, 131622087, 131660501, 131662098.
* Ethanol <=> Acetaldehyde. Ethanol + NADP+ <=> Acetaldehyde + NADPH + H+ (R00746, EC 1.1.1.2). Catalysed by alcohol dehydrogenase (NADP+): 131601425, 131601426, 131606125, 131606355, 131609429, 131609509, 131609519, 131611828, 131611988, 131633636, 131633638, 131640420, 131641270.
* Ethanol <=> Acetaldehyde. Ethanol + NAD+ <=> Acetaldehyde + NADH + H+ (R00754, EC 1.1.1.1). Catalysed by alcohol dehydrogenase: 131637195, 131653276; S-(hydroxymethyl)glutathione dehydrogenase / alcohol dehydrogenase: 131610044, 131617873, 131622324, 131624745, 131628621, 131628939, 131628940, 131631288, 131631289, 131646570, 131646571, 131655992, 131660980, 131661725; alcohol dehydrogenase class-P: 131661339, 131661340, 131661341, 131661342, 131661343.
* D-Fructose 1-phosphate <=> Glycerone phosphate. D-Fructose 1-phosphate <=> Glycerone phosphate + D-Glyceraldehyde (R02568, EC 4.1.2.13). Catalysed by fructose-bisphosphate aldolase, class I: 131602113, 131602114, 131615676, 131620707, 131635670, 131643161, 131644678, 131653605, 131653621, 131656563.
* alpha-D-Glucose <=> beta-D-Glucose (R01602, EC 5.1.3.3). Catalysed by aldose 1-epimerase: 131594427, 131594439, 131604924, 131608761, 131608809, 131652836.
* beta-D-Glucose <=> beta-D-Glucose 6-phosphate. ATP + beta-D-Glucose <=> ADP + beta-D-Glucose 6-phosphate (R01600, EC 2.7.1.1). Catalysed by hexokinase: 131594211, 131594283, 131603821, 131618119, 131652507.
* alpha-D-Glucose <=> alpha-D-Glucose 6-phosphate. ATP + alpha-D-Glucose <=> ADP + alpha-D-Glucose 6-phosphate (R01786, EC 2.7.1.1). Catalysed by hexokinase: 131594211, 131594283, 131603821, 131618119, 131652507.
* D-Glucose 1-phosphate <=> alpha-D-Glucose 6-phosphate (R00959, EC 5.4.2.2). Catalysed by phosphoglucomutase: 131604070, 131624777, 131643520, 131650513.
* Benzoyl phosphate <=> Benzoate. Benzoyl phosphate + H2O <=> Benzoate + Orthophosphate (R01421, EC 3.6.1.7). Catalysed by acylphosphatase: 131644621.
* D-Glucuronate <=> D-Glucuronate 1-phosphate. ATP + D-Glucuronate <=> ADP + D-Glucuronate 1-phosphate (R01476, EC 2.7.1.43). Catalysed by glucuronokinase: 131652690.
* Pyridoxamine <=> Pyridoxal. Pyridoxamine + H2O + Oxygen <=> Pyridoxal + Ammonia + Hydrogen peroxide (R01710, EC 1.4.3.5). Catalysed by pyridoxamine 5'-phosphate oxidase: 131630525; pyridoxal 5'-phosphate synthase / NAD(P)H-hydrate epimerase: 131660908.
* Pyridoxine <=> Pyridoxal. Pyridoxine + Oxygen <=> Pyridoxal + Hydrogen peroxide (R01711, EC 1.4.3.5). Catalysed by pyridoxamine 5'-phosphate oxidase: 131630525; pyridoxal 5'-phosphate synthase / NAD(P)H-hydrate epimerase: 131660908.
* L-Homoserine <=> O-Phospho-L-homoserine. ATP + L-Homoserine <=> ADP + O-Phospho-L-homoserine (R01771, EC 2.7.1.39). Catalysed by homoserine kinase: 131626225.
* O-Phospho-L-homoserine <=> L-Threonine. O-Phospho-L-homoserine + H2O <=> L-Threonine + Orthophosphate (R01466, EC 4.2.3.1). Catalysed by threonine synthase: 131621889, 131629671, 131630315.
* L-Threonine <=> Glycine. L-Threonine <=> Glycine + Acetaldehyde (R00751, EC 4.1.2.48). Catalysed by threonine aldolase: 131612880.
* L-Homoserine <=> L-Aspartate 4-semialdehyde. L-Homoserine + NAD+ <=> L-Aspartate 4-semialdehyde + NADH + H+ (R01773, EC 1.1.1.3). Catalysed by bifunctional aspartokinase / homoserine dehydrogenase 1: 131603446, 131632769, 131640596.
* L-Homoserine <=> L-Aspartate 4-semialdehyde. L-Homoserine + NADP+ <=> L-Aspartate 4-semialdehyde + NADPH + H+ (R01775, EC 1.1.1.3). Catalysed by bifunctional aspartokinase / homoserine dehydrogenase 1: 131603446, 131632769, 131640596.
* Pectin <=> Pectate. Pectin + n H2O <=> n Methanol + Pectate (R02362, EC 3.1.1.11). Catalysed by pectinesterase: 131593464, 131599674, 131601971, 131601981, 131601988, 131608822, 131610821, 131611575, 131612738, 131612769, 131612973, 131612974, 131617786, 131620354, 131623197, 131623198, 131627153, 131637543, 131637547, 131637692, 131637845, 131637846, 131638134, 131640367, 131643972, 131646070, 131650681, 131653158, 131656902, 131657030, 131657324.
* Pectate <=> Digalacturonate. Pectate + H2O <=> Digalacturonate + Pectate (R02360, EC 3.2.1.15). Catalysed by polygalacturonase: 131607370, 131612644, 131613619, 131619701, 131619830, 131632793, 131633336, 131652722, 131654043.
* Digalacturonate <=> D-Galacturonate. Digalacturonate + H2O <=> 2 D-Galacturonate (R07413, EC 3.2.1.67). Catalysed by galacturan 1,4-alpha-galacturonidase: 131599676, 131602807, 131619285, 131621987, 131646187.
* Pectate <=> 4-(4-Deoxy-alpha-D-gluc-4-enuronosyl)-D-galacturonate. Pectate <=> 4-(4-Deoxy-alpha-D-gluc-4-enuronosyl)-D-galacturonate + Pectate (R02361, EC 4.2.2.2). Catalysed by pectate lyase: 131599887, 131610224, 131619711, 131632945, 131633126, 131633466, 131642139, 131644630, 131646376, 131646377, 131646770, 131647317, 131647424, 131656221, 131656230.
* (S)-Lactate <=> Pyruvate. (S)-Lactate + NAD+ <=> Pyruvate + NADH + H+ (R00703, EC 1.1.1.27). Catalysed by L-lactate dehydrogenase: 131606174, 131606195, 131646997.
* 6-Hydroxyhexanoic acid <=> Adipate semialdehyde. 6-Hydroxyhexanoic acid + NADP+ <=> Adipate semialdehyde + NADPH + H+ (R05231, EC 1.1.1.2). Catalysed by alcohol dehydrogenase (NADP+): 131601425, 131601426, 131606125, 131606355, 131609429, 131609509, 131609519, 131611828, 131611988, 131633636, 131633638, 131640420, 131641270.
* LL-2,6-Diaminoheptanedioate <=> meso-2,6-Diaminoheptanedioate (R02735, EC 5.1.1.7). Catalysed by diaminopimelate epimerase: 131609453.
* meso-2,6-Diaminoheptanedioate <=> L-Lysine. meso-2,6-Diaminoheptanedioate <=> L-Lysine + CO2 (R00451, EC 4.1.1.20). Catalysed by diaminopimelate decarboxylase: 131596432.
* 3-Hydroxy-3-(4-methylpent-3-en-1-yl)glutaryl-CoA <=> 7-Methyl-3-oxo-6-octenoyl-CoA. 3-Hydroxy-3-(4-methylpent-3-en-1-yl)glutaryl-CoA <=> 7-Methyl-3-oxo-6-octenoyl-CoA + Acetate (R08090, EC 4.1.3.4). Catalysed by hydroxymethylglutaryl-CoA lyase: 131610006, 131617855, 131622208.
* (2E)-5-Methylhexa-2,4-dienoyl-CoA <=> 3-Hydroxy-5-methylhex-4-enoyl-CoA. (2E)-5-Methylhexa-2,4-dienoyl-CoA + H2O <=> 3-Hydroxy-5-methylhex-4-enoyl-CoA (R08093, EC 4.2.1.17). Catalysed by enoyl-CoA hydratase: 131630891, 131660832.
* O-Phospho-L-serine <=> 3-Phosphonooxypyruvate. O-Phospho-L-serine + 2-Oxoglutarate <=> 3-Phosphonooxypyruvate + L-Glutamate (R04173, EC 2.6.1.52). Catalysed by phosphoserine aminotransferase: 131641162, 131646728.
* Protoanemonin <=> cis-Acetylacrylate. Protoanemonin + H2O <=> cis-Acetylacrylate (R05510, EC 3.1.1.45). Catalysed by carboxymethylenebutenolidase: 131657357.
* cis-4-Carboxymethylenebut-2-en-4-olide <=> 2-Maleylacetate. cis-4-Carboxymethylenebut-2-en-4-olide + H2O <=> 2-Maleylacetate (R03893, EC 3.1.1.45). Catalysed by carboxymethylenebutenolidase: 131657357.
* Chloroacetaldehyde <=> Chloroacetic acid. Chloroacetaldehyde + NAD+ + H2O <=> Chloroacetic acid + NADH + H+ (R05286, EC 1.2.1.3). Catalysed by aldehyde dehydrogenase (NAD+): 131596000, 131607049, 131607626, 131607643, 131621826, 131622391, 131631954, 131631955, 131635994, 131636001, 131640016, 131640523, 131653970, 131661422.
* trans-3-Chloro-2-propene-1-ol <=> trans-3-Chloroallyl aldehyde. trans-3-Chloro-2-propene-1-ol + NAD+ <=> trans-3-Chloroallyl aldehyde + NADH + H+ (R05233, EC 1.1.1.1). Catalysed by alcohol dehydrogenase: 131637195, 131653276; S-(hydroxymethyl)glutathione dehydrogenase / alcohol dehydrogenase: 131610044, 131617873, 131622324, 131624745, 131628621, 131628939, 131628940, 131631288, 131631289, 131646570, 131646571, 131655992, 131660980, 131661725.
* trans-3-Chloroallyl aldehyde <=> trans-3-Chloroacrylic acid. trans-3-Chloroallyl aldehyde + H2O <=> trans-3-Chloroacrylic acid + 2 H+ (R05237, EC 1.2.1.3). Catalysed by aldehyde dehydrogenase (NAD+): 131596000, 131607049, 131607626, 131607643, 131621826, 131622391, 131631954, 131631955, 131635994, 131636001, 131640016, 131640523, 131653970, 131661422.
* cis-3-Chloro-2-propene-1-ol <=> cis-3-Chloroallyl aldehyde. cis-3-Chloro-2-propene-1-ol + NAD+ <=> cis-3-Chloroallyl aldehyde + NADH + H+ (R05234, EC 1.1.1.1). Catalysed by alcohol dehydrogenase: 131637195, 131653276; S-(hydroxymethyl)glutathione dehydrogenase / alcohol dehydrogenase: 131610044, 131617873, 131622324, 131624745, 131628621, 131628939, 131628940, 131631288, 131631289, 131646570, 131646571, 131655992, 131660980, 131661725.
* cis-3-Chloroallyl aldehyde <=> cis-3-Chloroacrylic acid. cis-3-Chloroallyl aldehyde + H2O <=> cis-3-Chloroacrylic acid + 2 H+ (R05238, EC 1.2.1.3). Catalysed by aldehyde dehydrogenase (NAD+): 131596000, 131607049, 131607626, 131607643, 131621826, 131622391, 131631954, 131631955, 131635994, 131636001, 131640016, 131640523, 131653970, 131661422.
* cis-2-Chloro-4-carboxymethylenebut-2-en-1,4-olide <=> 2-Chloromaleylacetate. cis-2-Chloro-4-carboxymethylenebut-2-en-1,4-olide + H2O <=> 2-Chloromaleylacetate (R05511, EC 3.1.1.45). Catalysed by carboxymethylenebutenolidase: 131657357.
* trans-4-Carboxymethylenebut-2-en-4-olide <=> 2-Maleylacetate. trans-4-Carboxymethylenebut-2-en-4-olide + H2O <=> 2-Maleylacetate (R06838, EC 3.1.1.45). Catalysed by carboxymethylenebutenolidase: 131657357.
* 2,5-Dichloro-carboxymethylenebut-2-en-4-olide <=> 2,5-Dichloro-4-oxohex-2-enedioate. 2,5-Dichloro-carboxymethylenebut-2-en-4-olide + H2O <=> 2,5-Dichloro-4-oxohex-2-enedioate (R06835, EC 3.1.1.45). Catalysed by carboxymethylenebutenolidase: 131657357.
* 1-Hydroxymethylnaphthalene <=> 1-Naphthaldehyde. 1-Hydroxymethylnaphthalene + NAD+ <=> 1-Naphthaldehyde + NADH + H+ (R06917, EC 1.1.1.1). Catalysed by alcohol dehydrogenase: 131637195, 131653276; S-(hydroxymethyl)glutathione dehydrogenase / alcohol dehydrogenase: 131610044, 131617873, 131622324, 131624745, 131628621, 131628939, 131628940, 131631288, 131631289, 131646570, 131646571, 131655992, 131660980, 131661725.
* (2-Naphthyl)methanol <=> 2-Naphthaldehyde. (2-Naphthyl)methanol + NAD+ <=> 2-Naphthaldehyde + NADH + H+ (R06927, EC 1.1.1.1). Catalysed by alcohol dehydrogenase: 131637195, 131653276; S-(hydroxymethyl)glutathione dehydrogenase / alcohol dehydrogenase: 131610044, 131617873, 131622324, 131624745, 131628621, 131628939, 131628940, 131631288, 131631289, 131646570, 131646571, 131655992, 131660980, 131661725.
* 2-Phenylacetamide <=> Phenylacetic acid. 2-Phenylacetamide + H2O <=> Phenylacetic acid + Ammonia (R02540, EC 3.5.1.4). Catalysed by amidase: 131597666, 131603460, 131603474, 131607937, 131633912, 131641169, 131642450, 131647583.
* Benzamide <=> Benzoate. Benzamide + H2O <=> Benzoate + Ammonia (R05590, EC 3.5.1.4). Catalysed by amidase: 131597666, 131603460, 131603474, 131607937, 131633912, 131641169, 131642450, 131647583.
* 5-Fluoromuconolactone <=> 2-Maleylacetate. 5-Fluoromuconolactone + H2O <=> 2-Maleylacetate + Hydrofluoric acid (R08120, EC 3.1.1.45). Catalysed by carboxymethylenebutenolidase: 131657357.
* 4-Fluoromuconolactone <=> 2-Maleylacetate. 4-Fluoromuconolactone + H2O <=> 2-Maleylacetate + Hydrofluoric acid (R08121, EC 3.1.1.45). Catalysed by carboxymethylenebutenolidase: 131657357.
* 2,3,5-Trichlorodienelactone <=> 2,3,5-Trichloromaleylacetate. 2,3,5-Trichlorodienelactone + H2O <=> 2,3,5-Trichloromaleylacetate (R09136, EC 3.1.1.45). Catalysed by carboxymethylenebutenolidase: 131657357.
* 3-Chloro-2-methyldienelactone <=> 3-Chloro-2-methylmaleylacetate. 3-Chloro-2-methyldienelactone + H2O <=> 3-Chloro-2-methylmaleylacetate (R09220, EC 3.1.1.45). Catalysed by carboxymethylenebutenolidase: 131657357.
* 2-Chloro-5-methyl-cis-dienelactone <=> 2-Chloro-5-methylmaleylacetate. 2-Chloro-5-methyl-cis-dienelactone + H2O <=> 2-Chloro-5-methylmaleylacetate (R09222, EC 3.1.1.45). Catalysed by carboxymethylenebutenolidase: 131657357.
* (R)-Lactate <=> Methylglyoxal. (R)-Lactate <=> Methylglyoxal + H2O (R09796, EC 4.2.1.130). Catalysed by D-lactate dehydratase: 131622098, 131662109.

[Other genes on the map]
* 131633637: probable isoprenylcysteine alpha-carbonyl methylesterase ICMEL1 [K15889; EC 3.1.1.-]
* 131641972: probable isoprenylcysteine alpha-carbonyl methylesterase ICMEL1 [K15889; EC 3.1.1.-]
* 131652911: probable isoprenylcysteine alpha-carbonyl methylesterase ICMEL2 isoform X1 [K15889; EC 3.1.1.-]

[Modules complete in this genome]
* Pentose phosphate pathway, non-oxidative phase, fructose-6P => ribose-5P (M00007)
* C4-dicarboxylic acid cycle, phosphoenolpyruvate carboxykinase type (M00170)
* C4-dicarboxylic acid cycle, NAD - malic enzyme type (M00171)
* C4-dicarboxylic acid cycle, NADP - malic enzyme type (M00172)
* Assimilatory nitrate reduction, nitrate => ammonia (M00531)
* CAM (Crassulacean acid metabolism), dark (M00168)
* CAM (Crassulacean acid metabolism), light (M00169)
